Methylglyoxal Metabolism in an organism or community that the file does not name
Subsystem of MYb375 (Mvgnu/glyclact), a genome-scale metabolic model of an organism or community that the file does not name. It holds 6 reactions and 11 genes.
The model file names no subsystems; reactions are grouped by the subsystem or pathway that their identifiers have in BiGG, VMH, KEGG or MetaCyc, so a group may be only a fragment of its pathway.

1. Methylglyoxal synthase, EC 4.2.3.3
   Dihydroxyacetone phosphate => Methylglyoxal + Phosphate  (cytosol)
   Genes: NOEGBLFC_00888 (can also be spontaneous)
   Rhea 17937, 17938; KEGG R01016; MetaNetX MNXR101551

2. Aldose reductase (methylglyoxal), EC 1.1.1.-
   H+ + Methylglyoxal + NADPH => Acetol cytosol + NADP+  (cytosol)
   Genes: NOEGBLFC_01556 or NOEGBLFC_01885 or NOEGBLFC_02346 or NOEGBLFC_03592 or NOEGBLFC_04269
   Rhea 27986, 27987; KEGG R02528; MetaNetX MNXR95788

3. Glyoxalase III, EC 4.2.1.130
   H2O + Methylglyoxal => H+ + D-Lactate  (cytosol)
   Genes: NOEGBLFC_00676
   Rhea 27754, 27755; KEGG R09796; MetaNetX MNXR100354

4. D-Lactaldehyde:NAD+ 1-oxidoreductase, EC 1.1.1.78, 1.1.1.79
   H+ + Methylglyoxal + NADH => D-Lactaldehyde + NAD+  (cytosol)
   Genes: NOEGBLFC_03688
   Rhea 24528, 24529; KEGG R02527; MetaNetX MNXR101008

5. Lactoylglutathione lyase, EC 4.4.1.5
   Reduced glutathione + Methylglyoxal => (R)-S-Lactoylglutathione  (cytosol)
   Genes: NOEGBLFC_01108 or NOEGBLFC_03072
   Rhea 19069, 19070; KEGG R02530; MetaNetX MNXR100355

6. Hydroxyacylglutathione hydrolase, EC 3.1.2.6
   H2O + (R)-S-Lactoylglutathione => Reduced glutathione + H+ + D-Lactate  (cytosol)
   Genes: NOEGBLFC_02391
   Rhea 25245, 25246; KEGG R01736; MetaNetX MNXR100353

Genes: NOEGBLFC_01556, NOEGBLFC_01885, NOEGBLFC_02346, NOEGBLFC_03592, NOEGBLFC_04269, NOEGBLFC_02391, NOEGBLFC_00676, NOEGBLFC_03688, NOEGBLFC_01108, NOEGBLFC_03072, NOEGBLFC_00888